Amino sugar and nucleotide sugar metabolism in Salmonella enterica subsp. enterica serovar Typhimurium str. T000240
Subsystem of Path2Models BMID000000141853, a genome-scale metabolic model of Salmonella enterica subsp. enterica serovar Typhimurium str. T000240. It holds 51 reactions and 85 genes.
The model assigns no subsystems; reactions are grouped by the KEGG pathway of their KEGG reaction, so a group may be only a fragment of its pathway. Arrows are two-way because the pipeline did not curate directions.

- H(+) + GDP-4-dehydro-6-deoxy-alpha-D-mannose(2-) + NADPH <-> GDP-beta-L-fucose(2-) + NADP(+) in the intracellular. GDP-L-fucose:NADP+ 4-oxidoreductase (3,5-epimerizing) (EC 1.1.1.271), encoded by STMDT12_C21300.
- H(+) + UDP-N-acetyl-3-O-(1-carboxylatovinyl)-alpha-D-glucosamine + NADPH <-> NADP(+) + UDP-N-acetyl-alpha-D-muramate in the intracellular. UDP-N-acetylmuramate:NADP+ oxidoreductase (EC 1.1.1.158), encoded by STMDT12_C42790 or MetaCyc_GH9O_5114_MONOMER.
- H(+) + CDP-4-dehydro-3,6-dideoxy-D-glucose(2-) + NADPH <-> CDP-alpha-D-abequose + NADP(+) in the intracellular. CDP-abequose:NADP+ 4-oxidoreductase (EC 1.1.1.341, 4.2.1.-), encoded by STMDT12_C21110.
- H(+) + CDP-4-dehydro-6-deoxy-D-glucose(2-) + NADPH <-> CDP-4-dehydro-3,6-dideoxy-D-glucose(2-) + H2O + NADP(+) in the intracellular. CDP-4-dehydro-3,6-dideoxy-D-glucose:NADP+ 3-oxydoreductase (EC 1.17.1.1), encoded by STMDT12_C21120.
- H(+) + NADH(2-) + CDP-4-dehydro-6-deoxy-D-glucose(2-) <-> CDP-4-dehydro-3,6-dideoxy-D-glucose(2-) + H2O + NAD(+) in the intracellular. CDP-4-dehydro-3,6-dideoxy-D-glucose:NAD+ 3-oxydoreductase (EC 1.17.1.1), encoded by STMDT12_C21120.
- H2O + UDP-D-glucose(2-) + 2 NAD(+) <-> 3 H(+) + 2 NADH(2-) + UDP-alpha-D-glucuronate(3-) in the intracellular. UDP-glucose:NAD+ 6-oxidoreductase (EC 1.1.1.22), encoded by STMDT12_C21020.
- H2O + 2 NAD(+) + UDP-N-acetyl-alpha-D-mannosamine <-> 3 H(+) + 2 NADH(2-) + UDP-N-acetyl-alpha-D-mannosaminouronate in the intracellular. UDP-N-acetyl-D-mannosamine:NAD+ 1-oxidoreductase (EC 1.1.1.336), encoded by STMDT12_C40750.
- H(+) + NADH(2-) + UDP-N-acetyl-3-O-(1-carboxylatovinyl)-alpha-D-glucosamine <-> UDP-N-acetyl-alpha-D-muramate + NAD(+) in the intracellular. UDP-N-acetylmuramate:NADP+ oxidoreductase (EC 1.1.1.158), encoded by STMDT12_C42790.
- NAD(+) + UDP-alpha-D-glucuronate(3-) <-> NADH(2-) + CO(2) + UDP-beta-L-threo-pentopyranos-4-ulose(2-) in the intracellular. R07658 (EC 1.1.1.305), encoded by STMDT12_C23200 or MetaCyc_GH9O_680_MONOMER.
- UDP-4-amino-4-deoxy-beta-L-arabinose + 2-oxoglutarate <-> UDP-beta-L-threo-pentopyranos-4-ulose(2-) + L-glutamate in the intracellular. R07659 (EC 2.6.1.87), encoded by STMDT12_C23180 or MetaCyc_GH9O_682_MONOMER.
- L-glutamine zwitterion + beta-D-fructofuranose 6-phosphate(2-) <-> 2-ammonio-2-deoxy-D-glucopyranose 6-phosphate(1-) + L-glutamate in the intracellular. L-glutamine:D-fructose-6-phosphate isomerase (deaminating) (EC 2.6.1.16), encoded by STMDT12_C40230 or STMDT12_C07400 or STMDT12_C12400 or MetaCyc_GH9O_4792_MONOMER.
- H2O + 2-ammonio-2-deoxy-D-glucopyranose 6-phosphate(1-) <-> NH4(+) + beta-D-fructofuranose 6-phosphate(2-) in the intracellular. D-glucosamine-6-phosphate aminohydrolase (ketol isomerizing) (EC 3.5.99.6), encoded by STMDT12_C07400 or STMDT12_C12400 or STMDT12_C40230 or MetaCyc_GH9O_2855_MONOMER.
- beta-D-fructofuranose 6-phosphate(2-) <-> alpha-D-glucose 6-phosphate(2-) in the intracellular. alpha-D-Glucose 6-phosphate ketol-isomerase (EC 5.3.1.9), encoded by STMDT12_C28090 or STMDT12_C43560 or MetaCyc_GH9O_5189_MONOMER.
- 2 H(+) + alpha-D-glucose 6-phosphate(2-) + Protein histidine <-> D-glucopyranose + Protein N(pi)-phospho-L-histidine in the intracellular. Protein-N(pai)-phosphohistidine:sugar N(pai)-phosphotransferase (EC 2.7.1.69), encoded by STMDT12_C12220 or STMDT12_C24520.
- 2 H(+) + D-mannopyranose 6-phosphate(2-) + Protein histidine <-> D-mannopyranose + Protein N(pi)-phospho-L-histidine in the intracellular. Protein-N(pai)-phosphohistidine:sugar N(pai)-phosphotransferase (EC 2.7.1.69), encoded by STMDT12_C06360 or STMDT12_C06370 or STMDT12_C06380 or STMDT12_C06390 or STMDT12_C18500 or STMDT12_C18510 or STMDT12_C18520 or STMDT12_C38260 or STMDT12_C38270 or STMDT12_C38280 or STMDT12_C38290 or STMDT12_C46630 or STMDT12_C46640 or STMDT12_C46650 or STMDT12_C46660.
- 2 H(+) + N-acetyl-beta-muramate 6-phosphate + Protein histidine <-> N-acetylmuramate + Protein N(pi)-phospho-L-histidine in the intracellular. Protein-N(pai)-phosphohistidine:sugar N(pai)-phosphotransferase (EC 2.7.1.69), encoded by STMDT12_C24520.
- 2 H(+) + 2-ammonio-2-deoxy-D-glucopyranose 6-phosphate(1-) + Protein histidine <-> 2-ammonio-2-deoxy-D-glucopyranose + Protein N(pi)-phospho-L-histidine in the intracellular. Protein-N(pai)-phosphohistidine:sugar N(pai)-phosphotransferase (EC 2.7.1.69), encoded by STMDT12_C28100.
- 2 H(+) + N-acetyl-D-glucosamine 6-phosphate + Protein histidine <-> N-acetyl-D-glucosamine + Protein N(pi)-phospho-L-histidine in the intracellular. Protein-N(pai)-phosphohistidine:sugar N(pai)-phosphotransferase (EC 2.7.1.69), encoded by STMDT12_C07410.
- N,N'-diacetylchitobiose + H2O <-> 2 N-acetyl-D-glucosamine in the intracellular. chitobiose N-acetylglucosaminohydrolase (EC 3.2.1.52), encoded by STMDT12_C12280 or MetaCyc_GH9O_2310_MONOMER.
- H(+) + D-mannopyranose 6-phosphate(2-) + ADP <-> D-mannopyranose + ATP in the intracellular. ATP:D-mannose 6-phosphotransferase (EC 2.7.1.1, 2.7.1.7), encoded by STMDT12_C06360 or STMDT12_C06370 or STMDT12_C06380 or STMDT12_C06390 or STMDT12_C18500 or STMDT12_C18510 or STMDT12_C18520 or STMDT12_C38260 or STMDT12_C38270 or STMDT12_C38280 or STMDT12_C38290 or STMDT12_C46630 or STMDT12_C46640 or STMDT12_C46650 or STMDT12_C46660.
- alpha-D-glucose 6-phosphate(2-) <-> alpha-D-glucose 1-phosphate(2-) in the intracellular. alpha-D-Glucose 1-phosphate 1,6-phosphomutase (EC 5.4.2.10, 5.4.2.2, 5.4.2.5, 5.4.2.6, 5.4.2.8), encoded by STMDT12_C07540 or MetaCyc_GH9O_2836_MONOMER.
- H(+) + diphosphate(3-) + UDP-D-glucose(2-) <-> H(+) + UTP (3-) + alpha-D-glucose 1-phosphate(2-) in the intracellular. UTP:alpha-D-glucose-1-phosphate uridylyltransferase (EC 2.7.7.9), encoded by STMDT12_C17740 or STMDT12_C21200 or MetaCyc_GH9O_930_MONOMER or MetaCyc_GH9O_1487_MONOMER.
- alpha-D-galactose 1-phosphate(2-) + UDP-D-glucose(2-) <-> alpha-D-glucose 1-phosphate(2-) + UDP-alpha-D-galactose in the intracellular. UDP-glucose:alpha-D-galactose-1-phosphate uridylyltransferase (EC 2.7.7.12), encoded by STMDT12_C08280 or MetaCyc_GH9O_2743_MONOMER.
- H(+) + diphosphate(3-) + CDP-D-glucose(2-) <-> H(+) + CTP(3-) + alpha-D-glucose 1-phosphate(2-) in the intracellular. CTP:alpha-D-glucose-1-phosphate cytidylyltransferase (EC 2.7.7.33), encoded by STMDT12_C21140.
- H(+) + ATP + alpha-D-glucose 1-phosphate(2-) <-> diphosphate(3-) + ADP-D-glucose in the intracellular. ATP:alpha-D-glucose-1-phosphate adenylyltransferase (EC 2.7.7.27), encoded by STMDT12_C35910 or MetaCyc_GH9O_4380_MONOMER.
- H(+) + GTP + alpha-D-mannose 1-phosphate(2-) <-> diphosphate(3-) + GDP-alpha-D-mannose in the intracellular. GTP:alpha-D-mannose-1-phosphate guanylyltransferase (EC 2.7.7.13), encoded by STMDT12_C21270 or MetaCyc_GH9O_923_MONOMER.
- H2O + GDP-4-dehydro-6-deoxy-alpha-D-mannose(2-) <-> GDP-alpha-D-mannose in the intracellular. GDP-mannose 4,6-hydro-lyase (GDP-4-dehydro-6-deoxy-D-mannose-forming) (EC 4.2.1.47), encoded by STMDT12_C21310.
- H(+) + GDP-alpha-D-mannose + phosphate <-> H(+) + GDP(2-) + alpha-D-mannose 1-phosphate(2-) in the intracellular. GDP:D-mannose-1-phosphate guanylyltransferase (EC 2.7.7.22), encoded by STMDT12_C21270.
- alpha-D-mannose 1-phosphate(2-) <-> D-mannopyranose 6-phosphate(2-) in the intracellular. D-mannose 6-phosphate 1,6-phosphomutase (EC 5.4.2.8), encoded by STMDT12_C21050 or STMDT12_C21260 or MetaCyc_GH9O_924_MONOMER.
- beta-D-fructofuranose 6-phosphate(2-) <-> D-mannopyranose 6-phosphate(2-) in the intracellular. D-mannose-6-phosphate aldose-ketose-isomerase (EC 5.3.1.8), encoded by STMDT12_C14800 or MetaCyc_GH9O_1849_MONOMER.
- H(+) + diphosphate(3-) + UDP-N-acetyl-alpha-D-glucosamine(2-) <-> H(+) + UTP (3-) + N-acetyl-alpha-D-glucosamine 1-phosphate(2-) in the intracellular. UTP:N-acetyl-alpha-D-glucosamine-1-phosphate uridylyltransferase (EC 2.7.7.23), encoded by STMDT12_C40240 or MetaCyc_GH9O_4793_MONOMER.
- H(+) + CoA + N-acetyl-alpha-D-glucosamine 1-phosphate(2-) <-> acetyl-CoA(4-) + alpha-D-glucosamine 1-phosphate(1-) in the intracellular. Acetyl-CoA:D-glucosamine-1-phosphate N-acetyltransferase (EC 2.3.1.157), encoded by STMDT12_C40240 or MetaCyc_GH9O_4793_MONOMER.
- H(+) + CoA + N-acetyl-D-glucosamine 6-phosphate <-> acetyl-CoA(4-) + 2-ammonio-2-deoxy-D-glucopyranose 6-phosphate(1-) in the intracellular. acetyl-CoA:D-glucosamine-6-phosphate N-acetyltransferase (EC 2.3.1.4), encoded by STMDT12_C07390.
- H2O + N-acetyl-D-glucosamine 6-phosphate <-> acetate + 2-ammonio-2-deoxy-D-glucopyranose 6-phosphate(1-) in the intracellular. N-Acetyl-D-glucosamine-6-phosphate amidohydrolase (EC 3.5.1.25), encoded by STMDT12_C07390 or MetaCyc_GH9O_2856_MONOMER.
- alpha-D-glucosamine 1-phosphate(1-) <-> 2-ammonio-2-deoxy-D-glucopyranose 6-phosphate(1-) in the intracellular. D-Glucosamine 1-phosphate 1,6-phosphomutase (EC 5.4.2.10, 5.4.2.2), encoded by STMDT12_C33490 or MetaCyc_GH9O_4098_MONOMER.
- H(+) + diphosphate(3-) + UDP-alpha-D-galactose <-> H(+) + UTP (3-) + alpha-D-galactose 1-phosphate(2-) in the intracellular. UTP:alpha-D-galactose-1-phosphate uridylyltransferase (EC 2.7.7.10), encoded by STMDT12_C08280 or MetaCyc_GH9O_2743_MONOMER.
- H(+) + alpha-D-galactose 1-phosphate(2-) + ADP <-> ATP + D-galactopyranose in the intracellular. ATP:D-galactose 1-phosphotransferase (EC 2.7.1.6), encoded by STMDT12_C08270.
- UDP-D-glucose(2-) <-> UDP-alpha-D-galactose in the intracellular. UDP-glucose 4-epimerase (EC 5.1.3.2), encoded by STMDT12_C08290 or MetaCyc_GH9O_2742_MONOMER.
- H(+) + alpha-D-glucose 6-phosphate(2-) + ADP <-> ATP + alpha-D-glucose in the intracellular. ATP:alpha-D-glucose 6-phosphotransferase (EC 2.7.1.1, 2.7.1.2), encoded by STMDT12_C24260.
- an oligophosphate + alpha-D-glucose <-> an oligophosphate + alpha-D-glucose 6-phosphate(2-) in the intracellular. Polyphosphate:D-glucose 6-phosphotransferase (EC 2.7.1.63), encoded by STMDT12_C24260.
- H(+) + ADP + beta-D-fructofuranose 6-phosphate(2-) <-> beta-D-fructofuranose + ATP in the intracellular. ATP:D-fructose 6-phosphotransferase (EC 2.7.1.1, 2.7.1.4), encoded by STMDT12_C04550 or STMDT12_C42130.
- H2O + UDP-N-acetyl-alpha-D-glucosamine(2-) <-> H(+) + UDP + N-acetyl-alpha-D-mannosamine in the intracellular. UDP-N-acetyl-D-glucosamine 2-epimerase (EC 3.2.1.-, 3.2.1.183, 5.1.3.14), encoded by STMDT12_C40740.
- H(+) + N-acetyl-D-mannosamine-6-phosphate + ADP <-> ATP + N-acetyl-alpha-D-mannosamine in the intracellular. ATP:N-acyl-D-mannosamine 6-phosphotransferase (EC 2.7.1.59, 2.7.1.60), encoded by STMDT12_C33940.
- pyruvate + N-acetyl-alpha-D-mannosamine <-> N-acetylneuraminate in the intracellular. D-Mannitol:NAD+ 2-oxidoreductase (EC 4.1.3.3), encoded by STMDT12_C33970.
- H(+) + UDP-4-deoxy-4-formamido-beta-L-arabinose + (6S)-5,6,7,8-tetrahydrofolate <-> UDP-4-amino-4-deoxy-beta-L-arabinose + 10-formyltetrahydrofolate(2-) in the intracellular. R07660 (EC 2.1.2.13), encoded by STMDT12_C23200 or MetaCyc_GH9O_680_MONOMER.
- UDP-4-deoxy-4-formamido-beta-L-arabinose + ditrans,octacis-undecaprenyl phosphate <-> 4-deoxy-4-formamido-alpha-L-arabinopyranosyl di-trans,octa-cis-undecaprenyl phosphate + UDP in the intracellular. UDP-4-deoxy-4-formamido-L-arabinose:undecaprenyl-phosphate 4-deoxy-4-formamido-L-arabinosyltransferase (EC 2.4.2.-, 2.7.8.30, 2.7.8.-), encoded by STMDT12_C23190.
- UDP-N-acetyl-alpha-D-glucosamine(2-) <-> UDP-N-acetyl-alpha-D-mannosamine in the intracellular. UDP-N-acetyl-D-glucosamine 2-epimerase (EC 5.1.3.14), encoded by STMDT12_C40740 or MetaCyc_GH9O_4855_MONOMER.
- UDP-N-acetyl-alpha-D-glucosamine(2-) + phosphoenolpyruvate <-> UDP-N-acetyl-3-O-(1-carboxylatovinyl)-alpha-D-glucosamine + phosphate in the intracellular. Phosphoenolpyruvate:UDP-N-acetyl-D-glucosamine 1-carboxyvinyl-transferase (EC 2.5.1.7), encoded by STMDT12_C33650 or MetaCyc_GH9O_4114_MONOMER.
- N-acetyl-D-glucosamine 6-phosphate <-> N-acetyl-D-mannosamine-6-phosphate in the intracellular. N-Acetyl-D-glucosamine 6-phosphate 2-epimerase (EC 5.1.3.9), encoded by STMDT12_C11480 or STMDT12_C33950 or MetaCyc_GH9O_2408_MONOMER or MetaCyc_GH9O_4151_MONOMER.
- (R)-lactate + N-acetyl-D-glucosamine 6-phosphate <-> N-acetyl-beta-muramate 6-phosphate + H2O in the intracellular. N-acetylmuramate 6-phosphate hydro-lyase (N-acetyl-D-glucosamine 6-phosphate forming) (EC 4.2.1.126), encoded by STMDT12_C25910 or MetaCyc_GH9O_353_MONOMER.
- CDP-4-dehydro-6-deoxy-D-glucose(2-) + H2O <-> CDP-D-glucose(2-) in the intracellular. CDPglucose 4,6-hydro-lyase (EC 4.2.1.45), encoded by STMDT12_C21130.

Genes: STMDT12_C12220, STMDT12_C24520, STMDT12_C28090, STMDT12_C43560, MetaCyc_GH9O_5189_MONOMER, STMDT12_C07540, MetaCyc_GH9O_2836_MONOMER, STMDT12_C24260, STMDT12_C17740, STMDT12_C21200, MetaCyc_GH9O_930_MONOMER, MetaCyc_GH9O_1487_MONOMER, STMDT12_C21020, STMDT12_C06360, STMDT12_C06370, STMDT12_C06380, STMDT12_C06390, STMDT12_C18500, STMDT12_C18510, STMDT12_C18520, STMDT12_C38260, STMDT12_C38270, STMDT12_C38280, STMDT12_C38290, STMDT12_C46630, STMDT12_C46640, STMDT12_C46650, STMDT12_C46660, STMDT12_C04550, STMDT12_C42130, STMDT12_C14800, MetaCyc_GH9O_1849_MONOMER, STMDT12_C21050, STMDT12_C21260, MetaCyc_GH9O_924_MONOMER, STMDT12_C21300, STMDT12_C21310, STMDT12_C21270, MetaCyc_GH9O_923_MONOMER, STMDT12_C08290, MetaCyc_GH9O_2742_MONOMER, STMDT12_C08280, MetaCyc_GH9O_2743_MONOMER, STMDT12_C08270, STMDT12_C40230, STMDT12_C07400, STMDT12_C12400, MetaCyc_GH9O_4792_MONOMER, STMDT12_C21140, STMDT12_C35910, MetaCyc_GH9O_4380_MONOMER, STMDT12_C40240, MetaCyc_GH9O_4793_MONOMER, STMDT12_C40740, STMDT12_C33940, MetaCyc_GH9O_2855_MONOMER, STMDT12_C07390, MetaCyc_GH9O_2856_MONOMER, STMDT12_C33490, MetaCyc_GH9O_4098_MONOMER, STMDT12_C23180, MetaCyc_GH9O_682_MONOMER, STMDT12_C23200, MetaCyc_GH9O_680_MONOMER, STMDT12_C23190, MetaCyc_GH9O_4855_MONOMER, STMDT12_C40750, STMDT12_C33650, MetaCyc_GH9O_4114_MONOMER, STMDT12_C42790, MetaCyc_GH9O_5114_MONOMER, STMDT12_C11480, STMDT12_C33950, MetaCyc_GH9O_2408_MONOMER, MetaCyc_GH9O_4151_MONOMER, STMDT12_C25910, MetaCyc_GH9O_353_MONOMER, STMDT12_C12280, MetaCyc_GH9O_2310_MONOMER, STMDT12_C33970, STMDT12_C21110, STMDT12_C28100, STMDT12_C07410, STMDT12_C21130, STMDT12_C21120